A KEGG organism pathway
Organism: Mycolicibacterium neoaurum NRRL B-3805 (Prokaryotes > Bacteria > Actinomycetota > Mycolicibacterium)
The steps and any description are KEGG's general ones. This genome's genes are matched to them by orthology.

## Reaction sequence 1 (genes listed for only part of it)
(1) trans-Cinnamate => cis-3-(3-Carboxyethenyl)-3,5-cyclohexadiene-1,2-diol. trans-Cinnamate + Oxygen + NADH + H+ <=> cis-3-(3-Carboxyethenyl)-3,5-cyclohexadiene-1,2-diol + NAD+ (R06783, EC 1.14.12.19). Catalysed by 3-phenylpropionate/trans-cinnamate dioxygenase ferredoxin reductase component: MyAD_06645, MyAD_15375; 3-phenylpropionate/trans-cinnamate dioxygenase ferredoxin component: MyAD_06655, MyAD_16615.
(2) cis-3-(3-Carboxyethenyl)-3,5-cyclohexadiene-1,2-diol => trans-2,3-Dihydroxycinnamate. Reaction R06785. No gene is listed for this step.
(3) From the substrate of step 1: trans-Cinnamate => trans-3-Hydroxycinnamate. Reaction R06781. No gene is listed for this step.
(4) trans-3-Hydroxycinnamate => trans-2,3-Dihydroxycinnamate. trans-3-Hydroxycinnamate + Oxygen + NADH + H+ <=> trans-2,3-Dihydroxycinnamate + H2O + NAD+ (R06787, EC 1.14.13.127). Catalysed by 3-(3-hydroxy-phenyl)propionate hydroxylase: MyAD_02405.
(5) trans-2,3-Dihydroxycinnamate => 2-Hydroxy-6-ketononatrienedioate. Reaction R06788. No gene is listed for this step.
(6) 2-Hydroxy-6-ketononatrienedioate => 2-Hydroxy-2,4-pentadienoate. Reaction R06789. No gene is listed for this step.
(7) 2-Hydroxy-2,4-pentadienoate => 4-Hydroxy-2-oxopentanoate. 2-Hydroxy-2,4-pentadienoate + H2O <=> 4-Hydroxy-2-oxopentanoate (R02601, EC 4.2.1.80). Catalysed by 2-keto-4-pentenoate hydratase: MyAD_16605, MyAD_23815.
(8) 4-Hydroxy-2-oxopentanoate => Acetaldehyde. Acetaldehyde + Pyruvate <=> 4-Hydroxy-2-oxopentanoate (R00750, EC 4.1.3.39). Catalysed by 4-hydroxy 2-oxovalerate aldolase: MyAD_16595, MyAD_23805.
(9) Acetaldehyde => Acetyl-CoA. Acetaldehyde + CoA + NAD+ <=> Acetyl-CoA + NADH + H+ (R00228, EC 1.2.1.10). Catalysed by acetaldehyde dehydrogenase: MyAD_16600, MyAD_23810.

## Further reactions
  2-Hydroxymuconate semialdehyde => 2-Hydroxy-2,4-pentadienoate. 2-Hydroxy-2,4-pentadienoate + Formate <=> 2-Hydroxymuconate semialdehyde + H2O (R02604, EC 3.7.1.9). Catalysed by 2-hydroxymuconate-semialdehyde hydrolase: MyAD_16575, MyAD_16635.
  2-Hydroxy-5-methyl-cis,cis-muconic semialdehyde => 2-Hydroxy-cis-hex-2,4-dienoate. 2-Hydroxy-5-methyl-cis,cis-muconic semialdehyde + H2O <=> Formate + 2-Hydroxy-cis-hex-2,4-dienoate (R05865, EC 3.7.1.9). Catalysed by 2-hydroxymuconate-semialdehyde hydrolase: MyAD_16575, MyAD_16635.
  4-Methylbenzyl alcohol => p-Tolualdehyde. 4-Methylbenzyl alcohol + NAD+ <=> p-Tolualdehyde + NADH + H+ (R05282, EC 1.1.1.90). Catalysed by aryl-alcohol dehydrogenase: MyAD_09190, MyAD_13625.
  2-Methylbenzyl alcohol => 2-Methylbenzaldehyde. 2-Methylbenzyl alcohol + NAD+ <=> 2-Methylbenzaldehyde + NADH + H+ (R05348, EC 1.1.1.90). Catalysed by aryl-alcohol dehydrogenase: MyAD_09190, MyAD_13625.
  3-Methylbenzyl alcohol => 3-Methylbenzaldehyde. 3-Methylbenzyl alcohol + NAD+ <=> 3-Methylbenzaldehyde + NADH + H+ (R05347, EC 1.1.1.90). Catalysed by aryl-alcohol dehydrogenase: MyAD_09190, MyAD_13625.
  p-Cumate => cis-2,3-Dihydroxy-2,3-dihydro-p-cumate. p-Cumate + Oxygen + NADH + H+ <=> cis-2,3-Dihydroxy-2,3-dihydro-p-cumate + NAD+ (R05247, EC 1.14.12.25). Catalysed by p-cumate 2,3-dioxygenase subunit alpha: MyAD_16570, MyAD_16580; p-cumate 2,3-dioxygenase subunit beta: MyAD_16560, MyAD_16585.
  2-Oxo-2,3-dihydrofuran-5-acetate => 3-Oxoadipate. 2-Oxo-2,3-dihydrofuran-5-acetate + H2O <=> 3-Oxoadipate (R02991, EC 3.1.1.24). Catalysed by 3-oxoadipate enol-lactonase: MyAD_04535.
  Benzyl alcohol => Benzaldehyde. Benzyl alcohol + NAD+ <=> Benzaldehyde + NADH + H+ (R01763, EC 1.1.1.90). Catalysed by aryl-alcohol dehydrogenase: MyAD_09190, MyAD_13625.
  2-Hydroxycyclohexane-1-carbonyl-CoA => 2-Oxocyclohexane-1-carbonyl-CoA. 2-Hydroxycyclohexane-1-carbonyl-CoA + NAD+ <=> 2-Oxocyclohexane-1-carbonyl-CoA + NADH + H+ (R05582, EC 1.1.1.-). Catalysed by 2-hydroxycyclohexanecarboxyl-CoA dehydrogenase: MyAD_05655, MyAD_16225.
  2-Carboxy-2,5-dihydro-5-oxofuran-2-acetate => 2-Oxo-2,3-dihydrofuran-5-acetate. 2-Carboxy-2,5-dihydro-5-oxofuran-2-acetate <=> 2-Oxo-2,3-dihydrofuran-5-acetate + CO2 (R03470, EC 4.1.1.44). Catalysed by 4-carboxymuconolactone decarboxylase: MyAD_23370.
  3,4-Dihydroxy-9,10-secoandrosta-1,3,5(10)-triene-9,17-dione => 3-Hydroxy-5,9,17-trioxo-4,5:9,10-disecoandrosta-1(10),2-dien-4-oate. 3,4-Dihydroxy-9,10-secoandrosta-1,3,5(10)-triene-9,17-dione + Oxygen <=> 3-Hydroxy-5,9,17-trioxo-4,5:9,10-disecoandrosta-1(10),2-dien-4-oate (R04597, EC 1.13.11.25). Catalysed by 3,4-dihydroxy-9,10-secoandrosta-1,3,5(10)-triene-9,17-dione 4,5-dioxygenase: MyAD_24235.
  3-Hydroxy-5,9,17-trioxo-4,5:9,10-disecoandrosta-1(10),2-dien-4-oate => 3-[(3aS,4S,7aS)-7a-Methyl-1,5-dioxo-octahydro-1H-inden-4-yl]propanoate. 3-Hydroxy-5,9,17-trioxo-4,5:9,10-disecoandrosta-1(10),2-dien-4-oate + H2O <=> 3-[(3aS,4S,7aS)-7a-Methyl-1,5-dioxo-octahydro-1H-inden-4-yl]propanoate + (2Z,4Z)-2-Hydroxyhexa-2,4-dienoate (R09883, EC 3.7.1.17). Catalysed by 4,5:9,10-diseco-3-hydroxy-5,9,17-trioxoandrosta-1(10),2-diene-4-oate hydrolase: MyAD_24240.
  2-Hydroxy-6-oxoocta-2,4,7-trienoate => Acrylic acid + 2-Hydroxy-2,4-pentadienoate. 2-Hydroxy-6-oxoocta-2,4,7-trienoate + H2O <=> 2-Hydroxy-2,4-pentadienoate + Acrylic acid (R05362, EC 3.7.1.9). Catalysed by 2-hydroxymuconate-semialdehyde hydrolase: MyAD_16575, MyAD_16635.
  2,4-Dichlorophenol => 3,5-Dichlorocatechol. 2,4-Dichlorophenol + Oxygen + NADPH + H+ <=> 3,5-Dichlorocatechol + NADP+ + H2O (R03997, EC 1.14.13.20). Catalysed by 2,4-dichlorophenol 6-monooxygenase: MyAD_07550.
  4-Chlorophenol => 4-Chlorocatechol. 4-Chlorophenol + Oxygen + NADPH + H+ <=> 4-Chlorocatechol + NADP+ + H2O (R05441, EC 1.14.13.20). Catalysed by 2,4-dichlorophenol 6-monooxygenase: MyAD_07550.
  3-(3-Hydroxyphenyl)propanoic acid => 3-(2,3-Dihydroxyphenyl)propanoate. 3-(3-Hydroxyphenyl)propanoic acid + Oxygen + NADH + H+ <=> 3-(2,3-Dihydroxyphenyl)propanoate + H2O + NAD+ (R06786, EC 1.14.13.127). Catalysed by 3-(3-hydroxy-phenyl)propionate hydroxylase: MyAD_02405.
  Phenylpropanoate => cis-3-(Carboxy-ethyl)-3,5-cyclo-hexadiene-1,2-diol. Phenylpropanoate + Oxygen + NADH + H+ <=> cis-3-(Carboxy-ethyl)-3,5-cyclo-hexadiene-1,2-diol + NAD+ (R06782, EC 1.14.12.19). Catalysed by 3-phenylpropionate/trans-cinnamate dioxygenase ferredoxin reductase component: MyAD_06645, MyAD_15375; 3-phenylpropionate/trans-cinnamate dioxygenase ferredoxin component: MyAD_06655, MyAD_16615.
  1-Hydroxymethylnaphthalene => 1-Naphthaldehyde. 1-Hydroxymethylnaphthalene + NAD+ <=> 1-Naphthaldehyde + NADH + H+ (R06917, EC 1.1.1.1). Catalysed by S-(hydroxymethyl)glutathione dehydrogenase / alcohol dehydrogenase: MyAD_01480, MyAD_22910, MyAD_23420; alcohol dehydrogenase, propanol-preferring: MyAD_16650.
  (2-Naphthyl)methanol => 2-Naphthaldehyde. (2-Naphthyl)methanol + NAD+ <=> 2-Naphthaldehyde + NADH + H+ (R06927, EC 1.1.1.1). Catalysed by S-(hydroxymethyl)glutathione dehydrogenase / alcohol dehydrogenase: MyAD_01480, MyAD_22910, MyAD_23420; alcohol dehydrogenase, propanol-preferring: MyAD_16650.

The pathway described above: Degradation of aromatic compounds - Mycolicibacterium neoaurum NRRL B-3805
KEGG pathway myn01220
Class: Pathway map
